Model Exported from COBRA Toolbox (faepimnipa/GEMs_bacteria): Cysteine and Methionine Metabolism
Organism: an organism or community that the file does not name
32 reactions and 30 genes.

- L-Homoserine + Succinyl-CoA → CoA + O-Succinyl-L-homoserine in the cytosol. r_0057 (EC 2.3.1.46), encoded by COBRAProtein528 [AB395_RS17015].
- O-Succinyl-L-homoserine + sulfide ⇌ H+ + L-Homocysteine + Succinate in the cytosol. r_0239 (EC 2.5.1.-), encoded by COBRAProtein634 [AB395_RS31685].
- H2O + S-Adenosyl-L-homocysteine ⇌ L-Homocysteine + Adenosine in the cytosol. r_0010 (EC 3.12.2.1, 3.13.2.1), encoded by COBRAProtein560 [AB395_RS18150].
- L-Homocysteine + S-Adenosyl-L-methionine → H+ + S-Adenosyl-L-homocysteine + L-Methionine in the cytosol. r_0099 (EC 2.1.1.13), encoded by COBRAProtein747 [AB395_RS03220] or COBRAProtein748 [AB395_RS27740].
- H2O + S-Adenosyl-L-homocysteine → Adenine + S-Ribosyl-L-homocysteine in the cytosol. r_0388 (EC 3.2.2.9), encoded by COBRAProtein601 [AB395_RS19930].
- H2O + 5'-Methylthioadenosine ⇌ Adenine + 5-Methylthio-D-ribose in the cytosol. r_0654 (EC 3.2.2.9, 3.2.2.16), encoded by COBRAProtein601 [AB395_RS19930].
- ATP + H2O + L-Methionine → pyrophosphate + orthophosphate + S-Adenosyl-L-methionine in the cytosol. r_0044 (EC 2.5.1.6), encoded by COBRAProtein10 [AB395_RS00245].
- S-Adenosyl-L-methionine + DNA → H+ + S-Adenosyl-L-homocysteine + DNA 5-methylcytosine in the cytosol. r_0175 (EC 2.1.1.37), no gene assigned.
- S-Adenosyl-L-methionine + Acyl-[acyl-carrier protein] ⇌ acyl carrier protein + 5'-Methylthioadenosine + N-Acyl-L-homoserine lactone in the cytosol. r_0653 (EC 2.3.1.184), encoded by COBRAProtein635 [AB395_RS31975].
- ATP + L-Methionine + tRNA(Met) → pyrophosphate + AMP + L-Methionyl-tRNA (Met) in the cytosol. r_0382 (EC 6.1.1.10), encoded by COBRAProtein315 [AB395_RS07940].
- O-Acetyl-L-homoserine + Methanethiol ⇌ Acetate + L-Methionine in the cytosol. r_0655 (EC 2.5.1.49), encoded by COBRAProtein886 [AB395_RS04720].
- L-Cysteine + O-Acetyl-L-homoserine ⇌ H+ + Acetate + L-Cystathionine in the cytosol. r_0481 (EC 4.4.1.11), encoded by COBRAProtein911 [AB395_RS12595].
- H2O + L-Cystathionine → H+ + Ammonia + L-Homocysteine + Pyruvate in the cytosol. r_0039 (EC 4.4.1.13), encoded by COBRAProtein258 [AB395_RS05975].
- L-Homocysteine + 5-Methyltetrahydrofolate → 5,6,7,8-Tetrahydrofolate + L-Methionine in the cytosol. r_0366 (EC 2.1.1.13), encoded by COBRAProtein877 [AB395_RS09145] and COBRAProtein347 [AB395_RS09055] and COBRAProtein501 [AB395_RS16450].
- L-Methionine + Indolepyruvate → L-Tryptophan + 4-Methylthio-2-oxobutanoic acid in the cytosol. r_0657 (EC 2.6.1.-), encoded by COBRAProtein731 [AB395_RS11175] or COBRAProtein839 [AB395_RS13070] or COBRAProtein732 [AB395_RS17670] or COBRAProtein840 [AB395_RS29430].
- L-Glutamate + 4-Methylthio-2-oxobutanoic acid → 2-Oxoglutarate + L-Methionine in the cytosol. r_0656 (EC 2.6.1.5), encoded by COBRAProtein599 [AB395_RS19905].
- 2-Oxoglutarate + L-Cysteate ⇌ L-Glutamate + 3-Sulfopyruvate in the cytosol. r_0644 (EC 2.6.1.1), encoded by COBRAProtein574 [AB395_RS18540].
- NAD+ + (2R)-3-Sulfolactate ⇌ H+ + NADH + 3-Sulfopyruvate in the cytosol. r_0727 (EC 1.1.1.37), encoded by COBRAProtein520 [AB395_RS16855].
- 2-Oxoglutarate + (S)-2-Aminobutanoate ⇌ L-Glutamate + 2-Oxobutanoate in the cytosol. r_0648 (EC 2.6.1.42), encoded by COBRAProtein130 [AB395_RS19375] and COBRAProtein129 [AB395_RS03155].
- H2O + O-Succinyl-L-homoserine ⇌ 2 H+ + Ammonia + 2-Oxobutanoate + Succinate in the cytosol. r_0479 (EC 2.5.1.48), encoded by COBRAProtein911 [AB395_RS12595].
- ATP + L-Glutamate + (S)-2-Aminobutanoate ⇌ orthophosphate + ADP + gamma-L-Glutamyl-L-2-aminobutyrate in the cytosol. r_0649 (EC 6.3.2.2), encoded by COBRAProtein65 [AB395_RS02025].
- ATP + Glycine + gamma-L-Glutamyl-L-2-aminobutyrate ⇌ orthophosphate + ADP + Ophthalmate in the cytosol. r_0650 (EC 6.3.2.3), encoded by COBRAProtein607 [AB395_RS20075].
- 2-Oxoglutarate + L-Cysteine ⇌ Mercaptopyruvate + Glutamate in the cytosol. r_0645 (EC 2.6.1.1), encoded by COBRAProtein574 [AB395_RS18540].
- Reduced thioredoxin + Mercaptopyruvate ⇌ Oxidized thioredoxin + Pyruvate + sulfide in the cytosol. r_0647 (EC 2.8.1.2), encoded by COBRAProtein295 [AB395_RS07105].
- L-Serine + sulfide → H2O + L-Cysteine in the cytosol. r_0195 (EC 4.2.1.22), encoded by COBRAProtein634 [AB395_RS31685].
- O-Succinyl-L-homoserine + L-Cysteine → H+ + L-Cystathionine + Succinate in the cytosol. r_0480 (EC 2.5.1.48), encoded by COBRAProtein911 [AB395_RS12595].
- H2O + L-Cysteine ⇌ H+ + Ammonia + Pyruvate + sulfide in the cytosol. r_0646 (EC 4.4.1.13), encoded by COBRAProtein258 [AB395_RS05975].
- sulfide + O-Phospho-L-serine → H+ + orthophosphate + L-Cysteine in the cytosol. r_0643 (EC 2.5.1.47), encoded by COBRAProtein867 [AB395_RS07115] or COBRAProtein868 [AB395_RS20085].
- L-Cysteine + Sulfite ⇌ sulfide + L-Cysteate in the cytosol. r_0921 (EC 4.4.1.10), no gene assigned.
- H2O + L-Cysteate ⇌ H+ + Ammonia + Pyruvate + Hydrogen sulfite in the cytosol. r_0923 (EC 4.4.1.25), no gene assigned.
- (2R)-3-Sulfolactate ⇌ Pyruvate + Hydrogen sulfite in the cytosol. r_0922 (EC 4.4.1.24), no gene assigned.
- NAD+ + L-Homoserine ⇌ H+ + NADH + L-Aspartate 4-semialdehyde in the cytosol. r_0651 (EC 1.1.1.3), encoded by COBRAProtein279 [AB395_RS06495].